AGORA2 Escherichia coli 1 2741, a genome-scale metabolic model of Escherichia coli 1 2741: subsystems with one or two reactions

- 1-Hydroxy-2-naphthoate + 2 H+ + NADH + O2 → 1,2-Naphthalenediol + CO2 + H2O + NAD+ in the cytosol. Salicylate hydroxylase (EC 1.14.13.1), encoded by WP_000170157.1 or WP_000170150.1.
- H+ + NADH + O2 + Salicylic acid, o-Hydroxybenzoic acid → Catechol + CO2 + H2O + NAD+ in the cytosol. salicylate,NADH:oxygen oxidoreductase (1-hydroxylating, decarboxylating) (EC 1.14.13.1), encoded by WP_000170150.1 or WP_000170157.1.
Subsystem: Polycyclic aromatic hydrocarbon degradation

- ATP + Dimethylallyl diphosphate + H+ ⇌ Isopentenyladenosine-5-triphosphate + Diphosphate in the cytosol. 2-Isopentenyl-diphosphate:ATP delta2-isopentenyltransferase, encoded by WP_000764731.1 or EC12741_RS11650.
- ADP + Dimethylallyl diphosphate + H+ ⇌ Isopnetenyladenosine-5-diphosphate + Diphosphate in the cytosol. 2-Isopentenyl-diphosphate:ADP delta2-isopentenyltransferase, encoded by WP_000764731.1 or EC12741_RS11650.
Subsystem: Zeatin biosynthesis

- (Hydroxymethylphenyl)succinyl-CoA + NAD+ ⇌ Benzoylsuccinyl-CoA + H+ + NADH in the cytosol. (3S)-3-Hydroxyacyl-CoA:NAD+ oxidoreductase, encoded by EC12741_RS17125 or EC12741_RS08155.
- 4-Methylmuconolactone ⇌ 3-Methylmuconolactone in the cytosol. 4-Carboxymethyl-4-methylbut-2-en-1,4-olide methylmutase, encoded by WP_001295318.1.
Subsystem: Toluene degradation

- 3-hydroxypropanoyl-CoA(4-) ⇌ H2O + acryloyl-CoA(4-) in the cytosol. 3-Hydroxypropionyl-CoA hydro-lyase, encoded by (EC12741_RS17125 or EC12741_RS08155) or (WP_001069467.1 or EC12741_RS14440).
Subsystem: Carbon fixation pathways in prokaryotes

- 2-Aminobut-2-enoate + H2O ⇌ 2-Oxobutanoate + Ammonium in the cytosol. 2-Aminobut-2-enoate aminohydrolase (spontaneous), encoded by EC12741_RS14800.
Subsystem: Glycine, serine and threonine metabolism

- Acyl coenzyme A + 1-Alkenylglycerophosphocholine ⇌ Choline plasmalogen + CoA + H+ in the cytosol. Acyl-CoA:1-O-alk-1-enyl-glycero-3-phosphocholine 2-O-acyltransferase, encoded by WP_001213859.1.
Subsystem: Ether lipid metabolism

- Biuret + H2O ⇌ Allophanate + Ammonium in the cytosol. biuret amidohydrolase, encoded by WP_000114984.1 or EC12741_RS11130.
- Biuret + H2O + H+ ⇌ CO2 + Ammonium + Urea in the cytosol. Biuret amidohydrolase, encoded by EC12741_RS11130 or WP_000114984.1.
Subsystem: Atrazine degradation

- Benzamide [extracellular space] ⇌ Benzamide [periplasm]. Benzamide diffusion extracellular to periplasm, no gene assigned.
Subsystem: Transport, extracellular

- (3S)-Citryl-CoA ⇌ Acetyl-CoA + H+ + Oxaloacetate in the cytosol. (3S)-citryl-CoA oxaloacetate-lyase (acetyl-CoA-forming), encoded by EC12741_RS23765 or WP_000478667.1.
Subsystem: C5-branched dibasic acid metabolism

- 2 Ferrocytochrome C + Hydrogen peroxide + 2 H+ → 2 Ferricytochrome c + 2 H2O in the cytosol. Cytochrome c peroxidase (EC 1.11.1.5), encoded by WP_000784845.1.
- H2O + Diphosphate → H+ + 2 phosphate in the cytosol. Inorganic Diphosphatase (EC 3.6.1.1), encoded by (EC12741_RS05490 or WP_000055072.1) or WP_000917127.1.
Subsystem: Oxidative phosphorylation

- 25(S)-trihydroxycoprostanoyl-CoA + NAD+ ⇌ 3a,7a-Dihydroxy-5b-24-oxocholestanoyl-CoA + H+ + NADH in the cytosol. 3alpha,7alpha,24-trihydroxy-5beta-cholestanoyl-CoA oxidoreductase (NAD), encoded by EC12741_RS08155 or EC12741_RS17125.
- 11-deoxycorticosterone ⇌ 20-Hydroxy-3-oxopregn-4-en-21-al in the cytosol. 11-Deoxycorticosterone ketol-isomerase, encoded by EC12741_RS01010 or WP_000724148.1.
Subsystem: Steroid metabolism

- H2O + Isochorismate → 2,3-Dihydro-2,3-dihydroxybenzoate + Pyruvate in the cytosol. isochorismatase (EC 3.3.2.1), encoded by EC12741_RS04380 or (WP_001132834.1 or WP_001007114.1).
- 2,3-Dihydro-2,3-dihydroxybenzoate + NAD+ ⇌ 2,3-Dihydroxybenzoate + H+ + NADH in the cytosol. 2,3-dihydro-2,3-dihydroxybenzoate dehydrogenase (EC 1.3.1.28), encoded by EC12741_RS04375.
Subsystem: Biosynthesis of siderophore group nonribosomal peptides

- CDP-4-dehydro-3-6-dideoxy-D-glucose + H2O + NAD+ ⇌ CDP-4-dehydro-6-deoxy-D-glucose + H+ + NADH in the cytosol. CDP-4-dehydro-3,6-dideoxy-D-glucose:NAD+ 3-oxydoreductase, encoded by WP_000667032.1 or WP_000643332.1.
- CDP-4-dehydro-3-6-dideoxy-D-glucose + H2O + NADP+ ⇌ CDP-4-dehydro-6-deoxy-D-glucose + H+ + NADPH in the cytosol. CDP-4-dehydro-3,6-dideoxy-D-glucose:NADP+ 3-oxydoreductase, encoded by WP_000643332.1 or WP_000667032.1.
Subsystem: Polyketide sugar unit biosynthesis

- 2,3-Dimethylmalate ⇌ Propionate + Pyruvate in the cytosol. 2,3-Dimethylmalate pyruvate-lyase, encoded by WP_000640000.1.
Subsystem: Nicotine degradation

- 2-Oxoglutarate + Gibberellin A9 + O2 ⇌ CO2 + Gibberellin A4 + Succinate in the cytosol. (Gibberellin-9),2-oxoglutarate:oxygen oxidoreductase (3beta-hydroxylating), encoded by WP_000004061.1.
- 2-Oxoglutarate + Gibberellin 20 + O2 → CO2 + Gibberellin 1 + Succinate in the cytosol. (Gibberellin-20),2-oxoglutarate:oxygen oxidoreductase (3beta-hydroxylating), encoded by WP_000004061.1.
Subsystem: Diterpenoid biosynthesis

- H2O + Lactulose → D-Fructose + D-Galactose in the cytosol. B-galactosidase (Lactulose), encoded by 869669.4.1498_12.peg.
Subsystem: Heparan sulfate degradation

- L-Glutamyl-tRNA(Glu) + H+ + NADPH → L-Glutamate 1-semialdehyde + NADP+ + tRNA (Glu) in the cytosol. glutamyl-tRNA reductase (EC 1.2.1.70), encoded by WP_001355242.1 or EC12741_RS23300.
- ATP + L-glutamate + tRNA (Glu) → AMP + L-Glutamyl-tRNA(Glu) + Diphosphate in the cytosol. Glutamyl-tRNA synthetase (EC 6.1.1.17), encoded by EC12741_RS17340.
Subsystem: tRNA Charging

- gibberellin A1(1-) + H2O → GA2 + D-Galactose in the cytosol. Beta-Galactosidase (EC 3.2.1.23), encoded by EC12741_RS19515.
Subsystem: Glycosphingolipid metabolism

- 5(S)-HPETE(1-) + 2 Reduced glutathione → 5(S)-HETE + Oxidized glutathione + H2O in the cytosol. Glutathione Peroxidase (EC 1.11.1.9), encoded by WP_001154187.1 or EC12741_RS13755.
Subsystem: Arachidonic acid metabolism

- 3a,7a-Dihydroxy-5b-24-oxocholestanoyl-CoA + CoA → chenodeoxycholoyl coenzyme a + Propanoyl-CoA in the cytosol. Propanoyl Coenzyme A C-Acyltransferase cytosolic, encoded by WP_001355158.1 or EC12741_RS19525.
- NAD+ + 5beta-cholestane-3alpha,7alpha,26-triol ⇌ H+ + NADH + 3alpha,7alpha-dihydroxy-5beta-cholestan-26-al in the cytosol. Alcohol Dehydrogenase Bile Acid Biosynthesis, encoded by EC12741_RS21980 or EC12741_RS09660 or EC12741_RS19600 or WP_001361150.1 or EC12741_RS23155 or EC12741_RS05285 or WP_001058802.1 or WP_000645201.1 or WP_000737371.1 or WP_032193918.1.
Subsystem: Bile acid synthesis

- Protein serine ⇌ [Protein]-D-serine in the cytosol. [Protein]-L-serine epimerase, encoded by WP_001696387.1 or EC12741_RS07505.
- ATP + Protein histidine → ADP + H+ + Protein N-pros-phosphohistidine in the cytosol. ATP:protein-L-histidine N(pi)-phosphotransferase, encoded by EC12741_RS11925 or EC12741_RS16905 or WP_000095712.1.
Subsystem: Histone phosphorylation

- cis-2-Methyl-5-isopropylhexa-2,5-dienal + H2O + NAD+ ⇌ cis-2-Methyl-5-isopropylhexa-2,5-dienoic acid + 2 H+ + NADH in the cytosol. cis-2-Methyl-5-isopropylhexa-2,5-dienal dehydrogenase, encoded by WP_001289165.1 or EC12741_RS10470 or WP_000799946.1.
- H2O + NAD+ + trans-2-Methyl-5-isopropylhexa-2,5-dienal ⇌ 2 H+ + NADH + trans-2-Methyl-5-isopropylhexa-2,5-dienoic acid in the cytosol. trans-2-Methyl-5-isopropylhexa-2,5-dienal dehydrogenase, encoded by WP_001289165.1 or EC12741_RS10470 or WP_000799946.1.
Subsystem: Limonene and pinene degradation

- Ornithine ⇌ D-ornithinium(1+) in the cytosol. Ornithine racemase, encoded by EC12741_RS17125 or EC12741_RS08155.
Subsystem: D-Arginine and D-ornithine metabolism

- (Z)-Phenylacetaldehyde oxime ⇌ Benzyl cyanide + H2O in the cytosol. (Z)-phenylacetaldehyde-oxime hydro-lyase, encoded by EC12741_RS23430 or EC12741_RS07085 or WP_000197855.1 or WP_001147340.1.
Subsystem: Cyanoamino acid metabolism

- H2O + pantetheine → cysteaminium + (R)-Pantothenate in the cytosol. (R)-Pantetheine Amidohydrolase (EC 3.5.1.92), encoded by WP_000368494.1 or EC12741_RS13915.
- N-[(R)-pantothenoyl]-L-cysteinate + ATP ⇌ N-((R)-4-Phosphopantothenoyl)-L-cysteine + ADP + H+ in the cytosol. ATP:Pantothenate 4-Phosphotransferase (EC 2.7.1.33), encoded by EC12741_RS07470.
Subsystem: CoA catabolism

- ATP + Lipoate ⇌ lipoyl-AMP(1-) + Diphosphate in the cytosol. RE1944 (EC 2.3.1.65), encoded by EC12741_RS25905 or EC12741_RS25900.
Subsystem: Lipoate metabolism

- H2O + Sedoheptulose 1,7-bisphosphate → phosphate + Sedoheptulose 7-phosphate in the cytosol. Sedoheptulose 1,7-bisphosphate 1-phosphohydrolase, encoded by EC12741_RS15250.
Subsystem: Carbon fixation in photosynthetic organisms

- S-Adenosyl-L-methionine + Phospholipid olefinic fatty acid ⇌ S-Adenosyl-L-homocysteine + H+ + Phospholipid methylene fatty acid in the cytosol. S-Adenosyl-L-methionine:unsaturated-phospholipid methyltransferase, encoded by EC12741_RS08215.
Subsystem: Isoquinoline alkaloid biosynthesis

- H2O + Se-Adenosylselenohomocysteine → Adenosine + Selenohomocysteine in the cytosol. Se-Adenosylselenohomocysteine Hydrolase (EC 3.3.1.1), encoded by WP_001007114.1 or WP_001132834.1.
- ATP + H2O + Selenide → AMP + phosphate + Selenophosphate in the cytosol. Selenophosphate Synthase (EC 2.7.9.3), encoded by EC12741_RS14005 or (WP_000371928.1 or WP_001354713.1).
Subsystem: Selenoamino acid metabolism